One subsystem of RAW264_7_finalmodel (mabouelkheirdepauw/modelwithlactateandacetate), a genome-scale metabolic model of Mus musculus: 14 reactions and 14 genes.

1. DCMP deaminase, EC 3.5.4.12
   dCMP + H2O + H+ <-> dUMP + Ammonium  (cytoplasm)
   Genes: Dctd

2. 5'-nucleotidase (dUMP), EC 3.1.3.5, 3.1.3.89
   dUMP + H2O -> Deoxyuridine + Phosphate  (cytoplasm)
   Genes: Nt5c

3. Dihydropyrimidinase (5,6-dihydrouracil), EC 3.5.2.2
   5;6-dihydrouracil + H2O -> N-Carbamoyl-beta-alanine + H+  (cytoplasm)
   Genes: (Dpys) or (Dpysl3) or (Dpysl2)

4. B-ureidopropionase, EC 3.5.1.6
   N-Carbamoyl-beta-alanine + H2O + 2 H+ -> beta-Alanine + CO2 + Ammonium  (cytoplasm)
   Genes: Upb1

5. Dihydrouracil dehydrogenase (NADP), EC 1.3.1.2
   5;6-dihydrouracil + NADP+ <-> H+ + NADPH + Uracil  (cytoplasm)
   Genes: Dpyd

6. Pyrimidine-nucleoside phosphorylase (uracil), EC 2.4.2.2, 2.4.2.3
   Phosphate + Uridine <-> alpha-D-Ribose 1-phosphate + Uracil  (cytoplasm)
   Genes: (Upp1) or (Upp2) or (Upp1)

7. 5'-nucleotidase (UMP), EC 3.1.3.5
   H2O + UMP -> Phosphate + Uridine  (cytoplasm)
   Genes: Nt5c3

8. 5'-nucleotidase (dCMP), EC 3.1.3.5, 3.1.3.89
   dCMP + H2O -> Deoxycytidine + Phosphate  (cytoplasm)
   Genes: (S0001) or (Nt5c) or (S0001)

9. Deoxycytidine deaminase, EC 3.5.4.5
   Deoxycytidine + H2O + H+ -> Deoxyuridine + Ammonium  (cytoplasm)
   Genes: (Cda) or (Aicda)

10. 5'-nucleotidase (CMP), EC 3.1.3.5, 3.1.3.91
   CMP + H2O -> Cytidine + Phosphate  (cytoplasm)
   Genes: Nt5c3

11. Cytidine deaminase, EC 3.5.4.5
   Cytidine + H2O + H+ -> Ammonium + Uridine  (cytoplasm)
   Genes: (Cda) or (Aicda)

12. 5'-nucleotidase (dTMP), EC 3.1.3.35, 3.1.3.5, 3.1.3.89
   dTMP + H2O -> Phosphate + Thymidine  (cytoplasm)
   Genes: Nt5c

13. Thymidine phosphorylase, EC 2.4.2.2, 2.4.2.4
   Phosphate + Thymidine <-> 2-Deoxy-D-ribose 1-phosphate + Thymine  (cytoplasm)
   Genes: Tymp

14. 2-deoxy-D-ribose 1-phosphate phosphorylase
   2-Deoxy-D-ribose 1-phosphate + H2O -> Deoxyribose + Phosphate  (cytoplasm)

Subsystem: Pyrimidine Catabolism